Path2Models BMID000000141848: Purine metabolism
Organism: Jannaschia sp. (strain CCS1)
101 reactions and 129 genes.
The model assigns no subsystems; reactions are grouped by the KEGG pathway of their KEGG reaction, so a group may be only a fragment of its pathway. Arrows are two-way because the pipeline did not curate directions.

reaction | equation | compartment | EC | gene rule | PMID
ATP:pyruvate 2-O-phosphotransferase | pyruvate + ATP ⇌ H(+) + ADP + phosphoenolpyruvate | intracellular | 2.7.1.40 | Jann_0447 or Jann_1822 or MetaCyc_GI1R_452_MONOMER | -
GTP:pyruvate 2-O-phosphotransferase | H(+) + pyruvate + GTP ⇌ H(+) + GDP(2-) + phosphoenolpyruvate | intracellular | 2.7.1.40 | Jann_0447 or Jann_1822 | -
2'-Deoxyguanosine 5'-diphosphate:oxidized-thioredoxin 2'-oxidoreductase | thioredoxin + GDP(2-) ⇌ thioredoxin disulfide + H2O + dGDP | intracellular | 1.17.4.1 | Jann_0951 or Jann_2472 or MetaCyc_GI1R_959_MONOMER or MetaCyc_GI1R_2493_MONOMER | -
ATP:dGMP phosphotransferase | dGDP + ADP ⇌ ATP + dGMP(2-) | intracellular | 2.7.4.12, 2.7.4.8 | Jann_2440 | -
2'-Deoxyguanosine 5'-monophosphate phosphohydrolase | H2O + dGMP(2-) ⇌ 2'-deoxyguanosine + phosphate | intracellular | 3.1.3.2, 3.1.3.31, 3.1.3.5, 3.1.3.6, 3.6.1.11 | Jann_1068 or Jann_2961 | -
Deoxyguanosine:orthophosphate ribosyltransferase | guanine + 2-deoxy-alpha-D-ribose 1-phosphate(2-) ⇌ 2'-deoxyguanosine + phosphate | intracellular | 2.4.2.1, 2.4.2.4 | Jann_0799 or MetaCyc_GI1R_806_MONOMER | -
dGTP triphosphohydrolase | H2O + dGTP(3-) ⇌ H(+) + triphosphate(4-) + 2'-deoxyguanosine | intracellular | 3.1.5.1 | Jann_1505 or MetaCyc_GI1R_1516_MONOMER | -
ATP:deoxyguanosine 5'-phosphotransferase | H(+) + dGMP(2-) + ADP ⇌ ATP + 2'-deoxyguanosine | intracellular | 2.7.1.113, 2.7.1.74 | Jann_1068 or Jann_2961 | -
2'-Deoxyguanosine 5'-triphosphate diphosphohydrolase | H2O + dGTP(3-) ⇌ H(+) + diphosphate(3-) + dGMP(2-) | intracellular | 3.5.4.25, 3.6.1.-, 3.6.1.19, 3.6.1.23, 3.6.1.55, 3.6.1.56 | Jann_0205 | -
5-phosphoribosylamine:diphosphate phospho-alpha-D-ribosyltransferase (glutamate-amidating) | H2O + L-glutamine zwitterion + 5-phosphoribosyl diphosphate ⇌ diphosphate(3-) + 5-phosphonato-D-ribosylaminium(1-) + L-glutamate | intracellular | 2.4.2.14 | Jann_1707 or MetaCyc_GI1R_1719_MONOMER | -
Xanthosine-5'-phosphate:L-glutamine amido-ligase (AMP-forming) | H2O + 5'-xanthylate(2-) + ATP + L-glutamine zwitterion ⇌ 2 H(+) + diphosphate(3-) + GMP(3-) + AMP + L-glutamate | intracellular | 6.3.4.1, 6.3.5.2 | Jann_1126 or Jann_1856 or Jann_2221 or MetaCyc_GI1R_1134_MONOMER or MetaCyc_GI1R_1871_MONOMER or MetaCyc_GI1R_2239_MONOMER or MetaCyc_GI1R_2949_MONOMER | -
5'-Phosphoribosylformylglycinamide:L-glutamine amido-ligase (ADP-forming) | H2O + ATP + L-glutamine zwitterion + N(2)-formyl-N(1)-(5-phospho-D-ribosyl)glycinamide(2-) ⇌ H(+) + 2-(Formamido)-N1-(5-prime-phosphoribosyl)acetamidine + ADP + L-glutamate + phosphate | intracellular | 6.3.5.3 | Jann_2173 or Jann_2543 or Jann_2544 or MetaCyc_GI1R_2191_MONOMER or MetaCyc_GI1R_2570_MONOMER or MetaCyc_GI1R_2571_MONOMER | -
2-(Formamido)-N1-(5-phosphoribosyl)acetamidine cyclo-ligase (ADP-forming) | H(+) + ATP + 2-(Formamido)-N1-(5-prime-phosphoribosyl)acetamidine ⇌ H(+) + 5-amino-1-(5-phosphonato-D-ribosyl)imidazol-3-ium + ADP + phosphate | intracellular | 6.3.3.1 | Jann_1836 or MetaCyc_GI1R_1851_MONOMER | -
5-amino-1-(5-phospho-D-ribosyl)imidazole:carbon-dioxide ligase (ADP-forming) | 2 H(+) + 5-carboxylatoamino-1-(5-O-phosphonato-D-ribosyl)imidazole(3-) + ADP + phosphate ⇌ ATP + 5-amino-1-(5-phosphonato-D-ribosyl)imidazol-3-ium + bicarbonate | intracellular | 6.3.4.18 | Jann_3353 or MetaCyc_GI1R_3390_MONOMER | -
1-(5-phospho-D-ribosyl)-5-amino-4-imidazolecarboxylate carboxy-lyase | 2 H(+) + 5-amino-1-(5-phosphonato-D-ribosyl)imidazole-4-carboxylate ⇌ CO(2) + 5-amino-1-(5-phosphonato-D-ribosyl)imidazol-3-ium | intracellular | 4.1.1.21 | MetaCyc_GI1R_3389_MONOMER or MetaCyc_GI1R_3390_MONOMER | -
Urea amidohydrolase | 2 H(+) + urea + H2O ⇌ CO(2) + 2 NH4(+) | intracellular | 3.5.1.5 | Jann_1745 or Jann_1747 or Jann_1752 or MetaCyc_GI1R_1757_MONOMER or MetaCyc_GI1R_1759_MONOMER or MetaCyc_GI1R_1764_MONOMER | -
(S)-ureidoglycolate amidohydrolase (decarboxylating) | 2 H(+) + H2O + (-)-ureidoglycolate ⇌ CO(2) + 2 NH4(+) + glyoxylate | intracellular | 3.5.3.19 | Jann_2607 or MetaCyc_GI1R_2634_MONOMER or MetaCyc_GI1R_4168_MONOMER | -
allantoate amidinohydrolase (decarboxylating) | 2 H(+) + H2O + allantoate ⇌ CO(2) + NH4(+) + (S)-2-ureidoglycine | intracellular | 3.5.3.9 | MetaCyc_GI1R_2735_MONOMER | -
Ureidoglycine aminohydrolase | H2O + (S)-2-ureidoglycine ⇌ NH4(+) + (-)-ureidoglycolate | intracellular | 3.5.3.-, 3.5.3.9 | Jann_2601 | -
Deoxyadenosine aminohydrolase | H(+) + H2O + 2'-deoxyadenosine ⇌ NH4(+) + 2'-deoxyinosine | intracellular | 3.5.4.17, 3.5.4.4 | Jann_2984 or MetaCyc_GI1R_3018_MONOMER | -
Deoxyinosine:orthophosphate ribosyltransferase | hypoxanthine + 2-deoxy-alpha-D-ribose 1-phosphate(2-) ⇌ phosphate + 2'-deoxyinosine | intracellular | 2.4.2.1, 2.4.2.4 | Jann_0799 or MetaCyc_GI1R_806_MONOMER | -
Adenosine aminohydrolase | H(+) + H2O + adenosine ⇌ NH4(+) + inosine | intracellular | 3.5.4.4 | Jann_2984 or MetaCyc_GI1R_3018_MONOMER | -
Inosine 5'-monophosphate phosphohydrolase | inosine + phosphate ⇌ IMP(2-) + H2O | intracellular | 3.1.3.1, 3.1.3.31, 3.1.3.5 | Jann_1068 or Jann_2961 or MetaCyc_GI1R_3911_MONOMER | -
IMP:L-aspartate ligase (GDP-forming) | H(+) + IMP(2-) + L-aspartate(1-) + GTP ⇌ 2 H(+) + GDP(2-) + N(6)-(1,2-dicarboxylatoethyl)-AMP(4-) + phosphate | intracellular | 6.3.4.4 | Jann_3179 or MetaCyc_GI1R_3214_MONOMER | -
N6-(1,2-dicarboxyethyl)AMP AMP-lyase (fumarate-forming) | AMP + fumarate(2-) ⇌ N(6)-(1,2-dicarboxylatoethyl)-AMP(4-) | intracellular | 4.3.2.2 | Jann_2663 or MetaCyc_GI1R_2691_MONOMER | -
ATP:GMP phosphotransferase | H(+) + GMP(3-) + ATP ⇌ GDP(2-) + ADP | intracellular | 2.7.4.8 | Jann_2440 or MetaCyc_GI1R_2461_MONOMER | -
polyribonucleotide:phosphate guanylyltransferase | A 3'-phosphopolynucleotide + phosphate ⇌ GDP(2-) + A 3'-phosphopolynucleotide | intracellular | 2.7.7.8 | Jann_4028 | -
polyribonucleotide:phosphate adenylyltransferase | A 3'-phosphopolynucleotide + phosphate ⇌ A 3'-phosphopolynucleotide + ADP | intracellular | 2.7.7.8 | Jann_4028 | -
ATP:polynucleotide adenylyltransferase | ATP + A 3'-phosphopolynucleotide ⇌ diphosphate(3-) + A 3'-phosphopolynucleotide | intracellular | 2.7.7.19, 2.7.7.48, 2.7.7.6 | Jann_0513 or Jann_0568 or Jann_0569 or Jann_0617 | -
GTP:RNA guanylyltransferase (DNA-directed) | A 3'-phosphopolynucleotide + GTP ⇌ diphosphate(3-) + A 3'-phosphopolynucleotide | intracellular | 2.7.7.48, 2.7.7.6 | Jann_0513 or Jann_0568 or Jann_0569 or Jann_0617 | -
ATP diphosphate-lyase (cyclizing; 3',5'-cyclic-AMP-forming) | ATP ⇌ diphosphate(3-) + 3',5'-cyclic AMP(1-) | intracellular | 4.6.1.1 | Jann_1674 | -
Deoxyadenosine 5'-triphosphate:DNA deoxynucleotidyltransferase (DNA-directed) | diphosphate(3-) + DNA ⇌ dATP + DNA | intracellular | 2.7.7.7 | Jann_0002 or Jann_0132 or Jann_0194 or Jann_0409 or Jann_0940 or Jann_1276 or Jann_1683 or Jann_1816 or Jann_3876 | -
ATP:dADP phosphotransferase | ATP + dADP ⇌ dATP + ADP | intracellular | 2.7.4.6 | Jann_1822 or Jann_0447 or MetaCyc_GI1R_1835_MONOMER | -
dATP:pyruvate 2-O-phosphotransferase | pyruvate + dATP ⇌ H(+) + dADP + phosphoenolpyruvate | intracellular | 2.7.1.40 | Jann_0447 or Jann_1822 | -
2'-Deoxyadenosine 5'-diphosphate:oxidized-thioredoxin 2'-oxidoreductase | thioredoxin + ADP ⇌ thioredoxin disulfide + H2O + dADP | intracellular | 1.17.4.1 | Jann_0951 or Jann_2472 or MetaCyc_GI1R_959_MONOMER | -
ATP:dAMP phosphotransferase | dADP + ADP ⇌ ATP + dAMP | intracellular | 2.7.4.11, 2.7.4.3 | Jann_0613 | -
2'-Deoxyadenosine 5'-monophosphate phosphohydrolase | H2O + dAMP ⇌ 2'-deoxyadenosine + phosphate | intracellular | 3.1.3.5 | Jann_1068 or Jann_2961 | -
Deoxyadenosine:orthophosphate ribosyltransferase | adenine + 2-deoxy-alpha-D-ribose 1-phosphate(2-) ⇌ 2'-deoxyadenosine + phosphate | intracellular | 2.4.2.1, 2.4.2.4 | Jann_0799 or MetaCyc_GI1R_806_MONOMER | -
ATP:deoxyadenosine 5'-phosphotransferase | H(+) + dAMP + ADP ⇌ ATP + 2'-deoxyadenosine | intracellular | 2.7.1.74, 2.7.1.76 | Jann_1068 or Jann_2961 | -
dGTP:pyruvate 2-O-phosphotransferase | pyruvate + dGTP(3-) ⇌ H(+) + dGDP + phosphoenolpyruvate | intracellular | 2.7.1.40 | Jann_0447 or Jann_1822 | -
ATP:dGDP phosphotransferase | H(+) + ATP + dGDP ⇌ dGTP(3-) + ADP | intracellular | 2.7.4.6 | Jann_1822 or Jann_0447 or MetaCyc_GI1R_1835_MONOMER | -
Deoxyguanosine 5'-triphosphate:DNA deoxynucleotidyltransferase (DNA-directed) | diphosphate(3-) + DNA ⇌ dGTP(3-) + DNA | intracellular | 2.7.7.7 | Jann_0002 or Jann_0132 or Jann_0194 or Jann_0409 or Jann_0940 or Jann_1276 or Jann_1683 or Jann_1816 or Jann_3876 | -
AMP:diphosphate phospho-D-ribosyltransferase | adenine + 5-phosphoribosyl diphosphate ⇌ diphosphate(3-) + AMP | intracellular | 2.4.2.7, 2.4.2.8 | Jann_3212 or MetaCyc_GI1R_3247_MONOMER | -
Xanthosine-5'-phosphate:ammonia ligase (AMP-forming) | 2 H(+) + diphosphate(3-) + GMP(3-) + AMP ⇌ NH4(+) + 5'-xanthylate(2-) + ATP | intracellular | 6.3.4.1, 6.3.5.2 | Jann_1126 or Jann_1856 or Jann_2221 or MetaCyc_GI1R_2239_MONOMER | -
Adenine aminohydrolase | H(+) + adenine + H2O ⇌ NH4(+) + hypoxanthine | intracellular | 3.5.4.2 | Jann_0338 or Jann_3233 or MetaCyc_GI1R_343_MONOMER or MetaCyc_GI1R_3269_MONOMER | -
IMP:diphosphate phospho-D-ribosyltransferase | hypoxanthine + 5-phosphoribosyl diphosphate ⇌ diphosphate(3-) + IMP(2-) | intracellular | 2.4.2.8 | Jann_2230 or MetaCyc_GI1R_2248_MONOMER or MetaCyc_GI1R_2499_MONOMER | -
IMP:NAD+ oxidoreductase | H(+) + NADH(2-) + 5'-xanthylate(2-) ⇌ IMP(2-) + H2O + NAD(+) | intracellular | 1.1.1.205 | Jann_1982 or MetaCyc_GI1R_1998_MONOMER | -
Inosine 5'-triphosphate pyrophosphohydrolase | H2O + ITP(3-) ⇌ H(+) + diphosphate(3-) + IMP(2-) | intracellular | 3.6.1.-, 3.6.1.19, 3.6.1.8 | Jann_2344 or Jann_0205 | -
IMP 1,2-hydrolase (decyclizing) | IMP(2-) + H2O ⇌ 5-formamido-1-(5-phospho-D-ribosyl)imidazole-4-carboxamide(2-) | intracellular | 2.1.2.3, 3.5.4.10 | Jann_4042 or MetaCyc_GI1R_4094_MONOMER | -
10-Formyltetrahydrofolate:5'-phosphoribosyl-5-amino-4-imidazolecarboxamide formyltransferase | 10-formyltetrahydrofolate(2-) + 5-amino-1-(5-phospho-D-ribosyl)imidazole-4-carboxamide(2-) ⇌ 5-formamido-1-(5-phospho-D-ribosyl)imidazole-4-carboxamide(2-) + (6S)-5,6,7,8-tetrahydrofolate | intracellular | 2.1.2.3 | Jann_4042 or Jann_0981 or Jann_1837 or MetaCyc_GI1R_4094_MONOMER | -
5-formaminoimidazole-4-carboxamide-1-beta-D-ribofuranosyl 5'-monophosphate synthetase | ATP + 5-amino-1-(5-phospho-D-ribosyl)imidazole-4-carboxamide(2-) + formate ⇌ 5-formamido-1-(5-phospho-D-ribosyl)imidazole-4-carboxamide(2-) + ADP + phosphate | intracellular | 6.3.4.- | Jann_4042 | -
10-Formyltetrahydrofolate:5'-phosphoribosylglycinamide formyltransferase | H(+) + N(2)-formyl-N(1)-(5-phospho-D-ribosyl)glycinamide(2-) + (6S)-5,6,7,8-tetrahydrofolate ⇌ 10-formyltetrahydrofolate(2-) + N(1)-(5-phospho-D-ribosyl)glycinamide(1-) | intracellular | 2.1.2.2 | Jann_1837 or Jann_0981 or Jann_4042 | -
5-Phospho-D-ribosylamine:glycine ligase (ADP-forming) | H(+) + N(1)-(5-phospho-D-ribosyl)glycinamide(1-) + ADP + phosphate ⇌ glycine + ATP + 5-phosphonato-D-ribosylaminium(1-) | intracellular | 6.3.4.13 | Jann_3302 or MetaCyc_GI1R_3339_MONOMER | -
5'-Inosinate phosphoribohydrolase | hypoxanthine + D-ribose 5-phosphate ⇌ IMP(2-) + H2O | intracellular | 3.2.2.12 | Jann_2230 | -
XMP:pyrophosphate phosphoribosyltransferase | 9H-xanthine + 5-phosphoribosyl diphosphate ⇌ diphosphate(3-) + 5'-xanthylate(2-) | intracellular | 2.4.2.22, 2.4.2.8 | Jann_2230 or Jann_2477 or MetaCyc_GI1R_2499_MONOMER | -
GMP:diphosphate 5-phospho-alpha-D-ribosyltransferase | guanine + 5-phosphoribosyl diphosphate ⇌ diphosphate(3-) + GMP(3-) | intracellular | 2.4.2.22, 2.4.2.7, 2.4.2.8 | Jann_2230 or Jann_2477 or Jann_3212 or MetaCyc_GI1R_2248_MONOMER or MetaCyc_GI1R_2499_MONOMER | -
Guanosine 5'-monophosphate phosphohydrolase | guanosine + phosphate ⇌ GMP(3-) + H2O | intracellular | 3.1.3.1, 3.1.3.2, 3.1.3.25, 3.1.3.31, 3.1.3.5, 3.1.3.6, 3.6.1.11 | Jann_1068 or Jann_2961 or MetaCyc_GI1R_3911_MONOMER | -
GTP diphosphohydrolase (diphosphate-forming) | H2O + GTP ⇌ H(+) + diphosphate(3-) + GMP(3-) | intracellular | 3.5.4.25, 3.6.1.19, 3.6.1.55, 3.6.1.8, 3.6.1.9 | Jann_2344 or Jann_0205 | -
GTP diphosphate-lyase (cyclizing; 3',5'-cyclic-GMP-forming) | diphosphate(3-) + 3',5'-cyclic GMP(1-) ⇌ GTP | intracellular | 4.6.1.1, 4.6.1.2 | Jann_1561 or Jann_1674 or MetaCyc_GI1R_1573_MONOMER | -
ATP:sulfate adenylyltransferase | H(+) + ATP + sulfate ⇌ diphosphate(3-) + adenosine 5'-phosphosulfate | intracellular | 2.7.7.4 | Jann_3340 or MetaCyc_GI1R_3377_MONOMER | -
ATP:adenylylsulfate 3'-phosphotransferase | H(+) + 3'-phosphoadenosine-5'-phosphosulfate + ADP ⇌ adenosine 5'-phosphosulfate + ATP | intracellular | 2.7.1.25 | Jann_0215 or MetaCyc_GI1R_3377_MONOMER | -
XTP pyrophosphohydrolase | H(+) + diphosphate(3-) + 5'-xanthylate(2-) ⇌ XTP(3-) + H2O | intracellular | 3.6.1.-, 3.6.1.19 | Jann_0205 | -
ATP diphosphohydrolase (diphosphate-forming) | H2O + ATP ⇌ H(+) + diphosphate(3-) + AMP | intracellular | 3.6.1.8, 6.5.1.1, 6.5.1.3 | Jann_2344 | -
2'-Deoxyinosine-5'-triphosphate pyrophosphohydrolase | dITP + H2O ⇌ H(+) + diphosphate(3-) + dIMP | intracellular | 3.6.1.-, 3.6.1.19 | Jann_0205 | -
1-(5'-Phosphoribosyl)-5-amino-4-imidazolecarboxamide:pyrophosphate phosphoribosyltransferase | 5-phosphoribosyl diphosphate + 5-amino-4-imidazolecarboxyamide ⇌ diphosphate(3-) + 5-amino-1-(5-phospho-D-ribosyl)imidazole-4-carboxamide(2-) | intracellular | 2.4.2.7 | Jann_3212 | -
1-(5'-Phosphoribosyl)-5-amino-4-(N-succinocarboxamide)-imidazole AMP-lyase | (2S)-2-[5-amino-1-(5-O-phosphonato-beta-D-ribosyl)imidazole-4-carboxamido]succinate ⇌ 5-amino-1-(5-phospho-D-ribosyl)imidazole-4-carboxamide(2-) + fumarate(2-) | intracellular | 4.3.2.2 | Jann_2663 or MetaCyc_GI1R_2691_MONOMER | -
guanosine-3',5'-bis(diphosphate) 3'-diphosphohydrolase | H(+) + guanosine 3',5'-bis(diphosphate) + H2O ⇌ diphosphate(3-) + GDP(2-) | intracellular | 3.1.7.2 | MetaCyc_GI1R_519_MONOMER | -
ATP:GDP phosphotransferase | H(+) + GTP + ADP ⇌ ATP + GDP(2-) | intracellular | 2.7.4.6, 2.7.4.8 | Jann_1822 or Jann_0447 or MetaCyc_GI1R_1835_MONOMER | -
GTP phosphohydrolase | H(+) + H2O + GTP ⇌ H(+) + GDP(2-) + phosphate | intracellular | 3.6.1.15, 3.6.1.3, 3.6.1.5, 3.6.5.-, 3.6.5.1, 3.6.5.2, 3.6.5.3, 3.6.5.4, 3.6.5.5, 3.6.5.6, 3.6.5.n1 | MetaCyc_GI1R_2303_MONOMER or MetaCyc_GI1R_3917_MONOMER | -
Xanthosine 5'-phosphate phosphohydrolase | H2O + 5'-xanthylate(2-) ⇌ xanthosine + phosphate | intracellular | 3.1.3.5 | Jann_1068 or Jann_2961 or MetaCyc_GI1R_3911_MONOMER | -
Xanthosine:orthophosphate ribosyltransferase | 9H-xanthine + alpha-D-ribose 1-phosphate(2-) ⇌ xanthosine + phosphate | intracellular | 2.4.2.-, 2.4.2.1 | Jann_0799 or MetaCyc_GI1R_806_MONOMER | -
Xanthosine ribohydrolase | H2O + xanthosine ⇌ 9H-xanthine + beta-D-ribose | intracellular | 3.2.2.1 | Jann_1804 | -
Adenosine ribohydrolase | H2O + adenosine ⇌ adenine + beta-D-ribose | intracellular | 3.2.2.1, 3.2.2.7, 3.2.2.8 | Jann_1804 or Jann_0799 | -
Inosine ribohydrolase | H2O + inosine ⇌ hypoxanthine + beta-D-ribose | intracellular | 3.2.2.1, 3.2.2.2, 3.2.2.8 | Jann_1804 | -
Guanosine ribohydrolase | H2O + guanosine ⇌ guanine + beta-D-ribose | intracellular | 3.2.2.1, 3.2.2.2, 3.2.2.8 | Jann_1804 | -
Guanine aminohydrolase | H(+) + H2O + guanine ⇌ NH4(+) + 9H-xanthine | intracellular | 3.5.4.3 | Jann_2724 or MetaCyc_GI1R_2752_MONOMER | -
ATP:carbamate phosphotransferase | 2 H(+) + carbamoyl phosphate(2-) + ADP ⇌ CO(2) + NH4(+) + ATP | intracellular | 2.7.2.2 | - | -
hypoxanthine:NAD+ oxidoreductase | H2O + hypoxanthine + NAD(+) ⇌ H(+) + NADH(2-) + 9H-xanthine | intracellular | 1.1.1.204, 1.17.1.4 | Jann_0936 or Jann_0937 or MetaCyc_GI1R_2981_MONOMER | -
xanthine:NAD+ oxidoreductase | H(+) + NADH(2-) + 7,9-dihydro-1H-purine-2,6,8(3H)-trione ⇌ 9H-xanthine + H2O + NAD(+) | intracellular | 1.1.1.204, 1.17.1.4 | Jann_0936 or Jann_0937 | -
Hypoxanthine:oxygen oxidoreductase | H2O + hypoxanthine + dioxygen ⇌ 9H-xanthine + hydrogen peroxide | intracellular | 1.17.1.4, 1.17.3.2, 1.2.3.11 | Jann_0936 or Jann_0937 | -
Xanthine:oxygen oxidoreductase | hydrogen peroxide + 7,9-dihydro-1H-purine-2,6,8(3H)-trione ⇌ 9H-xanthine + H2O + dioxygen | intracellular | 1.17.3.2 | Jann_0936 or Jann_0937 | -
guanosine:phosphate alpha-D-ribosyltransferase | guanine + alpha-D-ribose 1-phosphate(2-) ⇌ guanosine + phosphate | intracellular | 2.4.2.1, 2.4.2.15 | Jann_0799 | -
inosine:phosphate alpha-D-ribosyltransferase | hypoxanthine + alpha-D-ribose 1-phosphate(2-) ⇌ inosine + phosphate | intracellular | 2.4.2.1, 2.4.2.15, 2.4.2.44 | Jann_0799 or MetaCyc_GI1R_806_MONOMER | -
AMP phosphoribohydrolase | adenine + D-ribose 5-phosphate ⇌ AMP + H2O | intracellular | 3.2.2.4 | Jann_0337 or MetaCyc_GI1R_342_MONOMER | -
Adenosine:phosphate alpha-D-ribosyltransferase | adenosine + phosphate ⇌ adenine + alpha-D-ribose 1-phosphate(2-) | intracellular | 2.4.2.1, 2.4.2.28 | Jann_0799 or Jann_1804 or MetaCyc_GI1R_806_MONOMER | -
D-Ribose 1,5-phosphomutase | alpha-D-ribose 1-phosphate(2-) ⇌ D-ribose 5-phosphate | intracellular | 5.4.2.2, 5.4.2.7 | Jann_2985 or Jann_3117 or MetaCyc_GI1R_3019_MONOMER | -
ATP:D-ribose-5-phosphate diphosphotransferase | H(+) + AMP + 5-phosphoribosyl diphosphate ⇌ ATP + D-ribose 5-phosphate | intracellular | 2.7.6.1 | Jann_1053 or MetaCyc_GI1R_1061_MONOMER | -
(S)-ureidoglycolate urea-lyase (glyoxylate-forming) | urea + glyoxylate ⇌ (-)-ureidoglycolate | intracellular | 4.3.2.3 | MetaCyc_GI1R_2634_MONOMER or MetaCyc_GI1R_4168_MONOMER | -
1-(5-Phosphoribosyl)-5-amino-4-carboxyimidazole:L-aspartate ligase (ADP-forming) | H(+) + (2S)-2-[5-amino-1-(5-O-phosphonato-beta-D-ribosyl)imidazole-4-carboxamido]succinate + ADP + phosphate ⇌ ATP + L-aspartate(1-) + 5-amino-1-(5-phosphonato-D-ribosyl)imidazole-4-carboxylate | intracellular | 6.3.2.6 | Jann_2545 or MetaCyc_GI1R_2572_MONOMER | -
5-carboxyamino-1-(5-phospho-D-ribosyl)imidazole carboxymutase | 5-amino-1-(5-phosphonato-D-ribosyl)imidazole-4-carboxylate ⇌ 5-carboxylatoamino-1-(5-O-phosphonato-D-ribosyl)imidazole(3-) | intracellular | 5.4.99.18 | Jann_3352 or MetaCyc_GI1R_3389_MONOMER | -
ATP:ADP phosphatransferase | ATP + ADP ⇌ ATP + ADP | intracellular | 2.4.2.12, 2.7.4.6, 3.6.4.10 | Jann_1822 or Jann_0447 | -
ATP:AMP phosphotransferase | AMP + ATP ⇌ 2 ADP | intracellular | 2.7.4.3 | Jann_0613 or MetaCyc_GI1R_619_MONOMER | -
ATP:IDP phosphotransferase | H(+) + ATP + IDP ⇌ ITP(3-) + ADP | intracellular | 2.7.4.6 | Jann_1822 | -
Allantoin amidohydrolase | H2O + Allantoin ⇌ H(+) + allantoate | intracellular | 3.5.2.5 | Jann_4128 or MetaCyc_GI1R_2733_MONOMER | -
5-hydroxyisourate amidohydrolase | H(+) + 5-hydroxy-2-oxo-4-ureido-2,5-dihydro-1H-imidazole-5-carboxylate ⇌ 5-hydroxyisouric acid + H2O | intracellular | 3.5.2.17 | Jann_2609 | -
guanosine 3'-diphosphate 5'-triphosphate 5'-phosphohydrolase | 2 H(+) + guanosine 3',5'-bis(diphosphate) + phosphate ⇌ H(+) + guanosine 3'-diphosphate 5'-triphosphate + H2O | intracellular | 3.6.1.11, 3.6.1.40 | Jann_1059 or Jann_1980 or MetaCyc_GI1R_1996_MONOMER | -
ATP:GTP 3'-diphosphotransferase | H(+) + AMP + guanosine 3'-diphosphate 5'-triphosphate ⇌ ATP + GTP | intracellular | 2.7.6.5 | Jann_0514 or MetaCyc_GI1R_519_MONOMER | -
ATP phosphohydrolase | H2O + ATP ⇌ H(+) + ADP + phosphate | intracellular | 3.6.3.6 | Jann_2344 or MetaCyc_GI1R_4290_MONOMER or MetaCyc_GI1R_855_MONOMER or MetaCyc_GI1R_1003_MONOMER or MetaCyc_GI1R_1049_MONOMER or MetaCyc_GI1R_3058_MONOMER or MetaCyc_GI1R_4038_MONOMER or MetaCyc_GI1R_4252_MONOMER | -
ATP:dIDP phosphotransferase | dIDP + ATP ⇌ dITP + ADP | intracellular | 2.7.4.6 | Jann_1822 | -
ATP:adenosine 5'-phosphotransferase | H(+) + AMP + ADP ⇌ adenosine + ATP | intracellular | 2.7.1.20, 2.7.1.74 | Jann_1068 or Jann_2961 | -
Adenosine 5'-monophosphate phosphohydrolase | adenosine + phosphate ⇌ AMP + H2O | intracellular | 3.1.3.1, 3.1.3.2, 3.1.3.31, 3.1.3.5, 3.1.3.6, 3.6.1.11, 3.6.1.5, 3.6.1.9 | Jann_1068 or Jann_2961 or MetaCyc_GI1R_3911_MONOMER | -